D-Arginine and D-ornithine metabolism in an organism or community that the file does not name
Subsystem of S14_minglc_871_04-11-2021 (andreas-wagner-uzh/community-assembly-2022), a genome-scale metabolic model of an organism or community that the file does not name. It holds 3 reactions.
The model file names no subsystems; reactions are grouped by the subsystem or pathway that their identifiers have in BiGG, VMH, KEGG or MetaCyc, so a group may be only a fragment of its pathway.

1. L-Ornithine racemase (R00672)
   Ornithine <-> D-Ornithine  (cytosol)

2. D-Ornithine 4,5-aminomutase (R02461)
   D-Ornithine <-> 2,4-Diaminopentanoate  (cytosol)

3. D-Arginine:oxygen oxidoreductase (deaminating) (R02923)
   H2O + O2 + D-Arginine -> NH3 + H2O2 + 2-Oxo-5-guanidinopentanoate  (cytosol)